Pathway: Microbial metabolism in diverse environments - Escherichia coli W (part 2 of 2)
KEGG pathway ell01120
Organism: Escherichia coli W (Prokaryotes > Bacteria > Enterobacteria > Escherichia)
The steps and any description are KEGG's general ones. This genome's genes are matched to them by orthology.

Further reactions
Pyruvate <=> Phosphoenolpyruvate. ATP + Pyruvate <=> ADP + Phosphoenolpyruvate (R00200, EC 2.7.1.40). Catalysed by pyruvate kinase: pykF (WFL_09030), pykA (WFL_09955).
Pyruvate <=> Acetyl-CoA. Pyruvate + CoA + NAD+ <=> Acetyl-CoA + CO2 + NADH + H+ (R00209, EC 1.2.1.104). Catalysed by pyruvate dehydrogenase E1 component: aceE (WFL_00545); dihydrolipoyl dehydrogenase: lpd (WFL_00555); pyruvate dehydrogenase E2 component (dihydrolipoyllysine-residue acetyltransferase): aceF (WFL_00550).
Pyruvate <=> Acetyl-CoA. Acetyl-CoA + Formate <=> CoA + Pyruvate (R00212, EC 2.3.1.54). Catalysed by formate C-acetyltransferase: pflB (WFL_04925), tdcE (WFL_16535).
Pyruvate + Succinate semialdehyde <=> 2,4-Dihydroxyhept-2-enedioate. Succinate semialdehyde + Pyruvate <=> 2,4-Dihydroxyhept-2-enedioate (R01647, EC 4.1.2.52). Catalysed by 4-hydroxy-2-oxoheptanedioate aldolase: hpaI (WFL_22935).
Succinate semialdehyde <=> Succinate. Succinate semialdehyde + NAD+ + H2O <=> Succinate + NADH + H+ (R00713, EC 1.2.1.16, 1.2.1.24). Catalysed by succinate-semialdehyde dehydrogenase / glutarate-semialdehyde dehydrogenase: gabD; succinate-semialdehyde dehydrogenase: sad (WFL_08100).
Succinate semialdehyde <=> Succinate. Succinate semialdehyde + NADP+ + H2O <=> Succinate + NADPH + H+ (R00714, EC 1.2.1.16, 1.2.1.79). Catalysed by succinate-semialdehyde dehydrogenase / glutarate-semialdehyde dehydrogenase: gabD; succinate-semialdehyde dehydrogenase: sad.
(S)-3-Hydroxybutanoyl-CoA <=> Acetoacetyl-CoA. (S)-3-Hydroxybutanoyl-CoA + NADP+ <=> Acetoacetyl-CoA + NADPH + H+ (R01976, EC 1.1.1.157). Catalysed by 3-hydroxybutyryl-CoA dehydrogenase: paaH.
L-Glutamate <=> L-Glutamine. 2 L-Glutamate + NADP+ <=> L-Glutamine + 2-Oxoglutarate + NADPH + H+ (R00114, EC 1.4.1.13). Catalysed by glutamate synthase (NADPH) large chain: gltB; glutamate synthase (NADPH) small chain: gltD.
2-Oxoglutarate <=> Succinyl-CoA. 2-Oxoglutarate + CoA + NAD+ <=> Succinyl-CoA + CO2 + NADH + H+ (R08549, EC 1.2.1.105). Catalysed by 2-oxoglutarate dehydrogenase E1 component: sucA (WFL_03805); dihydrolipoyl dehydrogenase: lpd; 2-oxoglutarate dehydrogenase E2 component (dihydrolipoamide succinyltransferase): sucB (WFL_03810).
L-Glutamate <=> 4-Aminobutanoate. L-Glutamate <=> 4-Aminobutanoate + CO2 (R00261, EC 4.1.1.15). Catalysed by glutamate decarboxylase: gadB (WFL_07935), gadA (WFL_18460).
4-Aminobutanoate <=> Succinate semialdehyde. 4-Aminobutanoate + 2-Oxoglutarate <=> Succinate semialdehyde + L-Glutamate (R01648, EC 2.6.1.19). Catalysed by 4-aminobutyrate aminotransferase: puuE (WFL_06815); 4-aminobutyrate aminotransferase / (S)-3-amino-2-methylpropionate transaminase / 5-aminovalerate transaminase: gabT.
L-Glutamate <=> L-Glutamyl-tRNA(Glu). tRNA(Glu) + L-Glutamate + ATP <=> L-Glutamyl-tRNA(Glu) + Diphosphate + AMP (R05578, EC 6.1.1.17). Catalysed by glutamyl-tRNA synthetase: gltX (WFL_12900).
L-Glutamyl-tRNA(Glu) <=> (S)-4-Amino-5-oxopentanoate. L-Glutamyl-tRNA(Glu) + NADPH + H+ <=> (S)-4-Amino-5-oxopentanoate + tRNA(Glu) + NADP+ (R04109, EC 1.2.1.70). Catalysed by glutamyl-tRNA reductase: hemA (WFL_06350).
(S)-4-Amino-5-oxopentanoate <=> 5-Aminolevulinate. 5-Aminolevulinate <=> (S)-4-Amino-5-oxopentanoate (R02272, EC 5.4.3.8). Catalysed by glutamate-1-semialdehyde 2,1-aminomutase: hemL (WFL_00750).
5-Aminolevulinate <=> Porphobilinogen. 2 5-Aminolevulinate <=> Porphobilinogen + 2 H2O (R00036, EC 4.2.1.24). Catalysed by porphobilinogen synthase: hemB (WFL_02185).
Porphobilinogen <=> Hydroxymethylbilane. 4 Porphobilinogen + H2O <=> Hydroxymethylbilane + 4 Ammonia (R00084, EC 2.5.1.61). Catalysed by hydroxymethylbilane synthase: hemC (WFL_20020).
Hydroxymethylbilane <=> Uroporphyrinogen III. Hydroxymethylbilane <=> Uroporphyrinogen III + H2O (R03165, EC 4.2.1.75). Catalysed by uroporphyrinogen-III synthase: hemD (WFL_20015).
Uroporphyrinogen III <=> Precorrin 2. 2 S-Adenosyl-L-methionine + Uroporphyrinogen III <=> 2 S-Adenosyl-L-homocysteine + Precorrin 2 (R03194, EC 2.1.1.107). Catalysed by uroporphyrin-III C-methyltransferase / precorrin-2 dehydrogenase / sirohydrochlorin ferrochelatase: cysG (WFL_17700); uroporphyrin-III C-methyltransferase: hemX (WFL_20010).
Precorrin 2 <=> Sirohydrochlorin. Precorrin 2 + NAD+ <=> Sirohydrochlorin + NADH + H+ (R03947, EC 1.3.1.76). Catalysed by uroporphyrin-III C-methyltransferase / precorrin-2 dehydrogenase / sirohydrochlorin ferrochelatase: cysG.
Isocitrate <=> Glyoxylate. Isocitrate <=> Succinate + Glyoxylate (R00479, EC 4.1.3.1). Catalysed by isocitrate/methylisocitrate lyase: aceA.
3-Phospho-D-glycerate <=> 3-Phosphonooxypyruvate. 3-Phospho-D-glycerate + NAD+ <=> 3-Phosphonooxypyruvate + NADH + H+ (R01513, EC 1.1.1.95). Catalysed by D-3-phosphoglycerate dehydrogenase / 2-oxoglutarate reductase: serA (WFL_15465).
Glycerone phosphate <=> Methylglyoxal. Glycerone phosphate <=> Methylglyoxal + Orthophosphate (R01016, EC 4.2.3.3). Catalysed by methylglyoxal synthase: mgsA (WFL_05230).
D-Ribose 5-phosphate <=> 5-Phospho-alpha-D-ribose 1-diphosphate. ATP + D-Ribose 5-phosphate <=> AMP + 5-Phospho-alpha-D-ribose 1-diphosphate (R01049, EC 2.7.6.1). Catalysed by ribose-phosphate pyrophosphokinase: prs (WFL_06335).
L-Serine <=> O-Acetyl-L-serine. L-Serine + Acetyl-CoA <=> O-Acetyl-L-serine + CoA (R00586, EC 2.3.1.30). Catalysed by serine O-acetyltransferase: cysE (WFL_18990).
Hydrogen sulfide + O-Acetyl-L-serine <=> Acetate + L-Cysteine. O-Acetyl-L-serine + Hydrogen sulfide <=> L-Cysteine + Acetate (R00897, EC 2.5.1.47). Catalysed by cysteine synthase: cysK (WFL_12940).
L-Serine <=> 5,10-Methylenetetrahydromethanopterin. L-Serine + 5,6,7,8-Tetrahydromethanopterin <=> 5,10-Methylenetetrahydromethanopterin + Glycine + H2O (R09099, EC 2.1.2.1). Catalysed by glycine hydroxymethyltransferase: glyA.
2-Phospho-D-glycerate <=> 3-Phospho-D-glycerate (R01518, EC 5.4.2.11, 5.4.2.12). Catalysed by 2,3-bisphosphoglycerate-dependent phosphoglycerate mutase: gpmA (WFL_03925); 2,3-bisphosphoglycerate-independent phosphoglycerate mutase: gpmM (WFL_19015); 2,3-bisphosphoglycerate-dependent phosphoglycerate mutase: ytjC (WFL_23170).
alpha-D-Glucose 6-phosphate <=> beta-D-Fructose 6-phosphate (R02740, EC 5.3.1.9). Catalysed by glucose-6-phosphate isomerase: pgi.
4-Hydroxybenzoate <=> Phenol. 4-Hydroxybenzoate <=> Phenol + CO2 (R01238, EC 4.1.1.61). Catalysed by vanillate/4-hydroxybenzoate decarboxylase subunit C: WFL_14375; flavin prenyltransferase: ubiX (WFL_12240), WFL_14380; vanillate/4-hydroxybenzoate decarboxylase subunit D: WFL_14370.
Formate <=> CO2. Formate + NAD+ <=> H+ + CO2 + NADH (R00519, EC 1.17.1.9). Catalysed by formate dehydrogenase major subunit: fdoG (WFL_20475), WFL_20480; formate dehydrogenase iron-sulfur subunit: fdoH (WFL_20470); formate dehydrogenase subunit gamma: fdoI (WFL_20465).
S-(Hydroxymethyl)glutathione <=> S-Formylglutathione. S-(Hydroxymethyl)glutathione + NAD+ <=> S-Formylglutathione + NADH + H+ (R06983, EC 1.1.1.284). Catalysed by S-(hydroxymethyl)glutathione dehydrogenase / alcohol dehydrogenase: frmA (WFL_02135).
S-Formylglutathione <=> Formate. S-Formylglutathione + H2O <=> Formate + Glutathione (R00527, EC 3.1.2.12). Catalysed by S-formylglutathione hydrolase: frmB (WFL_02130), yeiG (WFL_11520).
D-Gluconic acid <=> 6-Phospho-D-gluconate. ATP + D-Gluconic acid <=> ADP + 6-Phospho-D-gluconate (R01737, EC 2.7.1.12). Catalysed by gluconokinase: gntK (WFL_18060), idnK (WFL_22540).
D-Gluconic acid <=> 2-Keto-D-gluconic acid. D-Gluconic acid + NADP+ <=> 2-Keto-D-gluconic acid + NADPH + H+ (R01739, EC 1.1.1.215). Catalysed by glyoxylate/hydroxypyruvate/2-ketogluconate reductase: ghrB.
2-Dehydro-3-deoxy-D-gluconate <=> (4S)-4,6-Dihydroxy-2,5-dioxohexanoate. 2-Dehydro-3-deoxy-D-gluconate + NAD+ <=> (4S)-4,6-Dihydroxy-2,5-dioxohexanoate + NADH + H+ (R01542, EC 1.1.1.127). Catalysed by 2-dehydro-3-deoxy-D-gluconate 5-dehydrogenase: kduD (WFL_15065).
L-Aspartate 4-semialdehyde <=> (2S,4S)-4-Hydroxy-2,3,4,5-tetrahydrodipicolinate. L-Aspartate 4-semialdehyde + Pyruvate <=> (2S,4S)-4-Hydroxy-2,3,4,5-tetrahydrodipicolinate + H2O (R10147, EC 4.3.3.7). Catalysed by 4-hydroxy-tetrahydrodipicolinate synthase: dapA (WFL_13225).
2-Oxohept-3-enedioate <=> 2,4-Dihydroxyhept-2-enedioate. 2-Oxohept-3-enedioate + H2O <=> 2,4-Dihydroxyhept-2-enedioate (R04132, EC 4.2.1.-). Catalysed by 2-oxo-hept-3-ene-1,7-dioate hydratase: hpaH (WFL_22940).
3-Hydroxypimeloyl-CoA <=> 3-Oxopimeloyl-CoA. 3-Hydroxypimeloyl-CoA + NAD+ <=> 3-Oxopimeloyl-CoA + NADH + H+ (R05305, EC 1.1.1.35). Catalysed by 3-hydroxyacyl-CoA dehydrogenase / enoyl-CoA hydratase / 3-hydroxybutyryl-CoA epimerase: fadJ; 3-hydroxyacyl-CoA dehydrogenase / enoyl-CoA hydratase / 3-hydroxybutyryl-CoA epimerase / enoyl-CoA isomerase: fadB.
3-Oxopimeloyl-CoA <=> Glutaryl-CoA. 3-Oxopimeloyl-CoA + CoA <=> Glutaryl-CoA + Acetyl-CoA (R05586, EC 2.3.1.16). Catalysed by acetyl-CoA acyltransferase: fadI, fadA.
Xanthine <=> Urate. Xanthine + NAD+ + H2O <=> Urate + NADH + H+ (R02103, EC 1.17.1.4). Catalysed by xanthine dehydrogenase molybdenum-binding subunit: xdhA (WFL_15230); xanthine dehydrogenase YagR molybdenum-binding subunit: yagR (WFL_01755); xanthine dehydrogenase YagS FAD-binding subunit: yagS (WFL_01760); xanthine dehydrogenase FAD-binding subunit: xdhB (WFL_15235); xanthine dehydrogenase iron-sulfur-binding subunit: xdhC (WFL_15240); xanthine dehydrogenase YagT iron-sulfur-binding subunit: yagT (WFL_01765).
5-Hydroxyisourate <=> 5-Hydroxy-2-oxo-4-ureido-2,5-dihydro-1H-imidazole-5-carboxylate. 5-Hydroxyisourate + H2O <=> 5-Hydroxy-2-oxo-4-ureido-2,5-dihydro-1H-imidazole-5-carboxylate (R06601, EC 3.5.2.17). Catalysed by 5-hydroxyisourate hydrolase: hiuH (WFL_10505).
(S)-Allantoin <=> Allantoate. (S)-Allantoin + H2O <=> Allantoate (R02425, EC 3.5.2.5). Catalysed by allantoinase: allB (WFL_02890).
Ammonia <=> L-Glutamine. ATP + L-Glutamate + Ammonia <=> ADP + Orthophosphate + L-Glutamine (R00253, EC 6.3.1.2). Catalysed by glutamine synthetase: glnA (WFL_20335).
(S)-Ureidoglycolate <=> Oxalureate. (S)-Ureidoglycolate + NAD+ <=> Oxalureate + NADH + H+ (R02935, EC 1.1.1.350). Catalysed by ureidoglycolate dehydrogenase (NAD+): allD (WFL_02915).
(S)-Ureidoglycolate <=> Oxalureate. (S)-Ureidoglycolate + NADP+ <=> Oxalureate + NADPH + H+ (R02936, EC 1.1.1.154). Catalysed by ureidoglycolate dehydrogenase (NAD+): allD.
Allantoate <=> (S)-Ureidoglycine. Allantoate + H2O <=> (S)-Ureidoglycine + Ammonia + CO2 (R02423, EC 3.5.3.9). Catalysed by allantoate deiminase: allC (WFL_02910).
(S)-Ureidoglycine <=> (S)-Ureidoglycolate. (S)-Ureidoglycine + H2O <=> (S)-Ureidoglycolate + Ammonia (R05554, EC 3.5.3.26). Catalysed by (S)-ureidoglycine aminohydrolase: WFL_02905.
Dimethyl sulfide <=> Dimethyl sulfoxide. Dimethyl sulfide + Menaquinone + H2O <=> Dimethyl sulfoxide + Menaquinol (R09501, EC 1.8.5.3). Catalysed by anaerobic dimethyl sulfoxide reductase subunit A: dmsA (WFL_04880); anaerobic dimethyl sulfoxide reductase subunit B: dmsB (WFL_04885); anaerobic dimethyl sulfoxide reductase subunit C: dmsC (WFL_04890).
3'-Phosphoadenylyl sulfate <=> Adenylyl sulfate. 3'-Phosphoadenylyl sulfate + H2O <=> Adenylyl sulfate + Orthophosphate (R00508, EC 3.1.3.7). Catalysed by 3'(2'), 5'-bisphosphate nucleotidase: cysQ (WFL_22275).
O-Succinyl-L-homoserine + Hydrogen sulfide <=> L-Homocysteine + Succinate (R01288, EC 2.5.1.48). Catalysed by cystathionine gamma-synthase: metB (WFL_20950).
Thiosulfate <=> Sulfite. Thiosulfate + Cyanide ion <=> Sulfite + Thiocyanate (R01931, EC 2.8.1.1). Catalysed by thiosulfate/3-mercaptopyruvate sulfurtransferase: sseA (WFL_13450); thiosulfate sulfurtransferase: glpE (WFL_17990); thiosulfate sulfurtransferase: pspE (WFL_06845).
Thiosulfate <=> Hydrogen sulfide. Thiosulfate + Menaquinol <=> Sulfite + Hydrogen sulfide + Menaquinone (R10149, EC 1.8.5.5). Catalysed by thiosulfate reductase cytochrome b subunit: ydhU (WFL_09000).
Carbamoyl phosphate <=> Ammonia + CO2. ATP + Ammonia + HCO3- <=> ADP + Carbamoyl phosphate + H2O (R00150, EC 2.7.2.2). Catalysed by carbamate kinase: yahI (WFL_01950), ybcF (WFL_02935), yqeA (WFL_15270).
D-Glucose 1-phosphate <=> UDP-glucose. UTP + D-Glucose 1-phosphate <=> Diphosphate + UDP-glucose (R00289, EC 2.7.7.9). Catalysed by UTP--glucose-1-phosphate uridylyltransferase: galU (WFL_06480), galF (WFL_10770).
UDP-glucose <=> UDP-glucuronate. UDP-glucose + H2O + 2 NAD+ <=> UDP-glucuronate + 2 NADH + 2 H+ (R00286, EC 1.1.1.22). Catalysed by UDPglucose 6-dehydrogenase: ugd (WFL_10715).
O-Phospho-L-serine <=> L-Serine. O-Phospho-L-serine + H2O <=> L-Serine + Orthophosphate (R00582, EC 3.1.3.3). Catalysed by phosphoserine phosphatase: serB (WFL_23135).
(R)-Lactate <=> Pyruvate. (R)-Lactate + NAD+ <=> Pyruvate + NADH + H+ (R00704, EC 1.1.1.28). Catalysed by D-lactate dehydrogenase (quinone): dld (WFL_11420); D-lactate dehydrogenase: ldhA (WFL_07395).
Ethanol <=> Acetaldehyde. Ethanol + NADP+ <=> Acetaldehyde + NADPH + H+ (R00746, EC 1.1.1.2). Catalysed by alcohol/geraniol dehydrogenase (NADP+): yjgB (WFL_22545); alcohol dehydrogenase (NADP+): yahK (WFL_01985).
Ethanol <=> Acetaldehyde. Ethanol + NAD+ <=> Acetaldehyde + NADH + H+ (R00754, EC 1.1.1.1). Catalysed by S-(hydroxymethyl)glutathione dehydrogenase / alcohol dehydrogenase: frmA; alcohol dehydrogenase: eutG (WFL_13085); acetaldehyde dehydrogenase / alcohol dehydrogenase: adhE; alcohol dehydrogenase, propanol-preferring: adhP (WFL_07860); alcohol dehydrogenase: yiaY (WFL_18875).
D-Fructose 1-phosphate <=> Glycerone phosphate. D-Fructose 1-phosphate <=> Glycerone phosphate + D-Glyceraldehyde (R02568, EC 4.1.2.13). Catalysed by fructose-bisphosphate aldolase, class II: fbaA; fructose-bisphosphate aldolase, class I: fbaB.
D-Glucose 1-phosphate <=> alpha-D-Glucose. D-Glucose 1-phosphate + H2O <=> alpha-D-Glucose + Orthophosphate (R00947, EC 3.1.3.10). Catalysed by glucose-1-phosphatase: agp (WFL_05430); glucose-1-phosphatase: yihX (WFL_20410).
alpha-D-Glucose <=> beta-D-Glucose (R01602, EC 5.1.3.3). Catalysed by aldose 1-epimerase: galM (WFL_03930), yihR (WFL_20380).
beta-D-Glucose <=> beta-D-Glucose 6-phosphate. ATP + beta-D-Glucose <=> ADP + beta-D-Glucose 6-phosphate (R01600, EC 2.7.1.2). Catalysed by glucokinase: glk (WFL_12860).
alpha-D-Glucose <=> alpha-D-Glucose 6-phosphate. ATP + alpha-D-Glucose <=> ADP + alpha-D-Glucose 6-phosphate (R01786, EC 2.7.1.2). Catalysed by glucokinase: glk.
D-Glucose 1-phosphate <=> alpha-D-Glucose 6-phosphate (R00959, EC 5.4.2.2). Catalysed by phosphoglucomutase: pgm (WFL_03640).
Butanal <=> Butanoyl-CoA. Butanal + CoA + NAD+ <=> Butanoyl-CoA + NADH + H+ (R01172, EC 1.2.1.10). Catalysed by acetaldehyde dehydrogenase / alcohol dehydrogenase: adhE; acetaldehyde dehydrogenase: mhpF.
Benzoyl phosphate <=> Benzoate. Benzoyl phosphate + H2O <=> Benzoate + Orthophosphate (R01421, EC 3.6.1.7). Catalysed by acylphosphatase: yccX (WFL_05255).
D-Glucuronate <=> D-Fructuronate (R01482, EC 5.3.1.12). Catalysed by glucuronate isomerase: uxaC.
Pyridoxine <=> Pyridoxal. Pyridoxine + NADP+ <=> Pyridoxal + NADPH + H+ (R01708, EC 1.1.1.65). Catalysed by pyridoxine 4-dehydrogenase: ydbC (WFL_07500).
Pyridoxamine <=> Pyridoxal. Pyridoxamine + H2O + Oxygen <=> Pyridoxal + Ammonia + Hydrogen peroxide (R01710, EC 1.4.3.5). Catalysed by pyridoxamine 5'-phosphate oxidase: pdxH (WFL_08845).
Pyridoxine <=> Pyridoxal. Pyridoxine + Oxygen <=> Pyridoxal + Hydrogen peroxide (R01711, EC 1.4.3.5). Catalysed by pyridoxamine 5'-phosphate oxidase: pdxH.
L-Homoserine <=> O-Phospho-L-homoserine. ATP + L-Homoserine <=> ADP + O-Phospho-L-homoserine (R01771, EC 2.7.1.39). Catalysed by homoserine kinase: thrB (WFL_00015).
O-Phospho-L-homoserine <=> L-Threonine. O-Phospho-L-homoserine + H2O <=> L-Threonine + Orthophosphate (R01466, EC 4.2.3.1). Catalysed by threonine synthase: thrC (WFL_00020).
L-Threonine <=> Glycine. L-Threonine <=> Glycine + Acetaldehyde (R00751, EC 4.1.2.48). Catalysed by threonine aldolase: ltaE (WFL_04765).
L-Homoserine <=> L-Aspartate 4-semialdehyde. L-Homoserine + NAD+ <=> L-Aspartate 4-semialdehyde + NADH + H+ (R01773, EC 1.1.1.3). Catalysed by bifunctional aspartokinase / homoserine dehydrogenase 1: thrA; bifunctional aspartokinase / homoserine dehydrogenase 2: metL.
L-Homoserine <=> L-Aspartate 4-semialdehyde. L-Homoserine + NADP+ <=> L-Aspartate 4-semialdehyde + NADPH + H+ (R01775, EC 1.1.1.3). Catalysed by bifunctional aspartokinase / homoserine dehydrogenase 1: thrA; bifunctional aspartokinase / homoserine dehydrogenase 2: metL.
L-Homoserine <=> O-Succinyl-L-homoserine. Succinyl-CoA + L-Homoserine <=> CoA + O-Succinyl-L-homoserine (R01777, EC 2.3.1.46). Catalysed by homoserine O-succinyltransferase/O-acetyltransferase: metA (WFL_21255).
Pectin <=> Pectate. Pectin + n H2O <=> n Methanol + Pectate (R02362, EC 3.1.1.11). Catalysed by pectinesterase: ybhC (WFL_04010).
L-Rhamnose <=> L-Rhamnulose (R02437, EC 5.3.1.14). Catalysed by L-rhamnose isomerase: rhaA (WFL_20525).
L-Rhamnulose <=> L-Rhamnulose 1-phosphate. ATP + L-Rhamnulose <=> ADP + L-Rhamnulose 1-phosphate (R03014, EC 2.7.1.5). Catalysed by rhamnulokinase: rhaB (WFL_20530).
L-Rhamnulose 1-phosphate <=> (S)-Lactaldehyde + Glycerone phosphate. L-Rhamnulose 1-phosphate <=> Glycerone phosphate + (S)-Lactaldehyde (R02263, EC 4.1.2.19). Catalysed by rhamnulose-1-phosphate aldolase: rhaD (WFL_20520).
(S)-Lactaldehyde <=> (S)-Lactate. (S)-Lactaldehyde + NAD+ + H2O <=> (S)-Lactate + NADH + H+ (R01446, EC 1.2.1.22). Catalysed by lactaldehyde dehydrogenase / glycolaldehyde dehydrogenase: aldA.
2-Dehydro-3-deoxy-L-rhamnonate <=> (S)-Lactaldehyde. 2-Dehydro-3-deoxy-L-rhamnonate <=> (S)-Lactaldehyde + Pyruvate (R02261, EC 4.1.2.53). Catalysed by 2-dehydro-3-deoxy-L-rhamnonate aldolase: rhmA (WFL_11935).
D-Mannonate <=> D-Fructuronate. D-Mannonate + NAD+ <=> D-Fructuronate + NADH + H+ (R02454, EC 1.1.1.57). Catalysed by fructuronate reductase: ydfI (WFL_08220), uxuB (WFL_22795).
Trimethylamine N-oxide <=> Trimethylamine. Trimethylamine + 2 Ferricytochrome c + H2O <=> Trimethylamine N-oxide + 2 Ferrocytochrome c + 2 H+ (R02560, EC 1.7.2.3). Catalysed by trimethylamine-N-oxide reductase (cytochrome c): torA (WFL_05400); trimethylamine-N-oxide reductase (cytochrome c): torZ (WFL_10050).
4-Hydroxyphenylacetate <=> 3,4-Dihydroxyphenylacetate. 4-Hydroxyphenylacetate + Oxygen + NADH + H+ <=> 3,4-Dihydroxyphenylacetate + NAD+ + H2O (R02698, EC 1.14.14.9). Catalysed by 4-hydroxyphenylacetate 3-monooxygenase: hpaB (WFL_22920); flavin reductase (NADH): hpaC (WFL_22915).
N-Succinyl-LL-2,6-diaminoheptanedioate <=> LL-2,6-Diaminoheptanedioate. N-Succinyl-LL-2,6-diaminoheptanedioate + H2O <=> Succinate + LL-2,6-Diaminoheptanedioate (R02734, EC 3.5.1.18). Catalysed by succinyl-diaminopimelate desuccinylase: dapE (WFL_13180).
LL-2,6-Diaminoheptanedioate <=> meso-2,6-Diaminoheptanedioate (R02735, EC 5.1.1.7). Catalysed by diaminopimelate epimerase: dapF (WFL_20045).
meso-2,6-Diaminoheptanedioate <=> L-Lysine. meso-2,6-Diaminoheptanedioate <=> L-Lysine + CO2 (R00451, EC 4.1.1.20). Catalysed by diaminopimelate decarboxylase: lysA (WFL_15045).
Oxamate + Carbamoyl phosphate <=> Oxalureate. Carbamoyl phosphate + Oxamate <=> Orthophosphate + Oxalureate (R02937, EC 2.1.3.5). Catalysed by oxamate carbamoyltransferase subunit AllF: fdrA (WFL_02920).
L-Fucose <=> L-Fuculose (R03163, EC 5.3.1.25, 5.3.1.3). Catalysed by L-fucose/D-arabinose isomerase: fucI (WFL_14715).
L-Fuculose <=> L-Fuculose 1-phosphate. ATP + L-Fuculose <=> ADP + L-Fuculose 1-phosphate (R03241, EC 2.7.1.51). Catalysed by L-fuculokinase: fucK (WFL_14720).
L-Fuculose 1-phosphate <=> (S)-Lactaldehyde + Glycerone phosphate. L-Fuculose 1-phosphate <=> Glycerone phosphate + (S)-Lactaldehyde (R02262, EC 4.1.2.17). Catalysed by L-fuculose-phosphate aldolase: fucA (WFL_14705).
D-Fructose <=> D-Fructose 1-phosphate. Protein N(pi)-phospho-L-histidine + D-Fructose <=> Protein histidine + D-Fructose 1-phosphate (R03232, EC 2.7.1.202). Catalysed by fructose PTS system EIIBC or EIIC component: fruA (WFL_11585).
D-Allose 6-phosphate <=> D-Allulose 6-phosphate (R09030, EC 5.3.1.6). Catalysed by ribose 5-phosphate isomerase B: WFL_21650.
Geraniol <=> Geranial. Geraniol + NADP+ <=> Geranial + NADPH + H+ (R03581, EC 1.1.1.183). Catalysed by alcohol/geraniol dehydrogenase (NADP+): yjgB.
7-Methyl-3-oxo-6-octenoyl-CoA <=> 5-Methylhex-4-enoyl-CoA + Acetyl-CoA. 7-Methyl-3-oxo-6-octenoyl-CoA + CoA <=> 5-Methylhex-4-enoyl-CoA + Acetyl-CoA (R08091, EC 2.3.1.16). Catalysed by acetyl-CoA acyltransferase: fadI, fadA.
(2E)-5-Methylhexa-2,4-dienoyl-CoA <=> 3-Hydroxy-5-methylhex-4-enoyl-CoA. (2E)-5-Methylhexa-2,4-dienoyl-CoA + H2O <=> 3-Hydroxy-5-methylhex-4-enoyl-CoA (R08093, EC 4.2.1.17). Catalysed by enoyl-CoA hydratase: paaF; 3-hydroxyacyl-CoA dehydrogenase / enoyl-CoA hydratase / 3-hydroxybutyryl-CoA epimerase: fadJ; 3-hydroxyacyl-CoA dehydrogenase / enoyl-CoA hydratase / 3-hydroxybutyryl-CoA epimerase / enoyl-CoA isomerase: fadB.
3-Hydroxy-5-methylhex-4-enoyl-CoA <=> 5-Methyl-3-oxo-4-hexenoyl-CoA. 3-Hydroxy-5-methylhex-4-enoyl-CoA + NAD+ <=> 5-Methyl-3-oxo-4-hexenoyl-CoA + NADH + H+ (R08094, EC 1.1.1.35). Catalysed by 3-hydroxyacyl-CoA dehydrogenase / enoyl-CoA hydratase / 3-hydroxybutyryl-CoA epimerase: fadJ; 3-hydroxyacyl-CoA dehydrogenase / enoyl-CoA hydratase / 3-hydroxybutyryl-CoA epimerase / enoyl-CoA isomerase: fadB.
5-Methyl-3-oxo-4-hexenoyl-CoA <=> 3-Methylcrotonyl-CoA. 5-Methyl-3-oxo-4-hexenoyl-CoA + CoA <=> 3-Methylcrotonyl-CoA + Acetyl-CoA (R08095, EC 2.3.1.16). Catalysed by acetyl-CoA acyltransferase: fadI, fadA.
O-Phospho-L-serine <=> 3-Phosphonooxypyruvate. O-Phospho-L-serine + 2-Oxoglutarate <=> 3-Phosphonooxypyruvate + L-Glutamate (R04173, EC 2.6.1.52). Catalysed by phosphoserine aminotransferase: serC (WFL_04945).
2,3,4,5-Tetrahydrodipicolinate <=> (2S,4S)-4-Hydroxy-2,3,4,5-tetrahydrodipicolinate. 2,3,4,5-Tetrahydrodipicolinate + NAD+ + H2O <=> (2S,4S)-4-Hydroxy-2,3,4,5-tetrahydrodipicolinate + NADH + H+ (R04198, EC 1.17.1.8). Catalysed by 4-hydroxy-tetrahydrodipicolinate reductase: dapB (WFL_00155).
2,3,4,5-Tetrahydrodipicolinate <=> (2S,4S)-4-Hydroxy-2,3,4,5-tetrahydrodipicolinate. 2,3,4,5-Tetrahydrodipicolinate + NADP+ + H2O <=> (2S,4S)-4-Hydroxy-2,3,4,5-tetrahydrodipicolinate + NADPH + H+ (R04199, EC 1.17.1.8). Catalysed by 4-hydroxy-tetrahydrodipicolinate reductase: dapB.
Protoanemonin <=> cis-Acetylacrylate. Protoanemonin + H2O <=> cis-Acetylacrylate (R05510, EC 3.1.1.45). Catalysed by carboxymethylenebutenolidase: yghX (WFL_15990), ysgA (WFL_20155).
2,3,4,5-Tetrahydrodipicolinate <=> N-Succinyl-2-L-amino-6-oxoheptanedioate. Succinyl-CoA + 2,3,4,5-Tetrahydrodipicolinate + H2O <=> CoA + N-Succinyl-2-L-amino-6-oxoheptanedioate (R04365, EC 2.3.1.117). Catalysed by 2,3,4,5-tetrahydropyridine-2,6-dicarboxylate N-succinyltransferase: dapD (WFL_00800).
N-Succinyl-LL-2,6-diaminoheptanedioate <=> N-Succinyl-2-L-amino-6-oxoheptanedioate. N-Succinyl-LL-2,6-diaminoheptanedioate + 2-Oxoglutarate <=> N-Succinyl-2-L-amino-6-oxoheptanedioate + L-Glutamate (R04475, EC 2.6.1.17). Catalysed by acetylornithine/N-succinyldiaminopimelate aminotransferase: argD (WFL_17655).
cis-4-Carboxymethylenebut-2-en-4-olide <=> 2-Maleylacetate. cis-4-Carboxymethylenebut-2-en-4-olide + H2O <=> 2-Maleylacetate (R03893, EC 3.1.1.45). Catalysed by carboxymethylenebutenolidase: yghX, ysgA.
trans-3-Chloro-2-propene-1-ol <=> trans-3-Chloroallyl aldehyde. trans-3-Chloro-2-propene-1-ol + NAD+ <=> trans-3-Chloroallyl aldehyde + NADH + H+ (R05233, EC 1.1.1.1). Catalysed by S-(hydroxymethyl)glutathione dehydrogenase / alcohol dehydrogenase: frmA; acetaldehyde dehydrogenase / alcohol dehydrogenase: adhE; alcohol dehydrogenase, propanol-preferring: adhP; alcohol dehydrogenase: yiaY.
cis-3-Chloro-2-propene-1-ol <=> cis-3-Chloroallyl aldehyde. cis-3-Chloro-2-propene-1-ol + NAD+ <=> cis-3-Chloroallyl aldehyde + NADH + H+ (R05234, EC 1.1.1.1). Catalysed by S-(hydroxymethyl)glutathione dehydrogenase / alcohol dehydrogenase: frmA; acetaldehyde dehydrogenase / alcohol dehydrogenase: adhE; alcohol dehydrogenase, propanol-preferring: adhP; alcohol dehydrogenase: yiaY.
Phenylacetaldehyde <=> Phenylacetic acid. Phenylacetaldehyde + NAD+ + H2O <=> Phenylacetic acid + NADH + H+ (R02536, EC 1.2.1.39). Catalysed by phenylacetaldehyde dehydrogenase: feaB (WFL_07420).
Benzoylacetyl-CoA <=> Benzoyl-CoA. Benzoylacetyl-CoA + CoA <=> Benzoyl-CoA + Acetyl-CoA (R05506, EC 2.3.1.16). Catalysed by acetyl-CoA acyltransferase: fadI, fadA.
3-(2,3-Dihydroxyphenyl)propanoate <=> 2-Hydroxy-6-oxonona-2,4-diene-1,9-dioate. 3-(2,3-Dihydroxyphenyl)propanoate + Oxygen <=> 2-Hydroxy-6-oxonona-2,4-diene-1,9-dioate (R04376, EC 1.13.11.16). Catalysed by 2,3-dihydroxyphenylpropionate 1,2-dioxygenase: mhpB.
3-(3-Hydroxyphenyl)propanoic acid <=> 3-(2,3-Dihydroxyphenyl)propanoate. 3-(3-Hydroxyphenyl)propanoic acid + Oxygen + NADH + H+ <=> 3-(2,3-Dihydroxyphenyl)propanoate + H2O + NAD+ (R06786, EC 1.14.13.127). Catalysed by 3-(3-hydroxy-phenyl)propionate hydroxylase: mhpA.
Phenylpropanoate <=> cis-3-(Carboxy-ethyl)-3,5-cyclo-hexadiene-1,2-diol. Phenylpropanoate + Oxygen + NADH + H+ <=> cis-3-(Carboxy-ethyl)-3,5-cyclo-hexadiene-1,2-diol + NAD+ (R06782, EC 1.14.12.19). Catalysed by 3-phenylpropionate/trans-cinnamate dioxygenase ferredoxin reductase component: hcaD; 3-phenylpropionate/trans-cinnamate dioxygenase subunit alpha: hcaE; 3-phenylpropionate/trans-cinnamate dioxygenase subunit beta: hcaF; 3-phenylpropionate/trans-cinnamate dioxygenase ferredoxin component: hcaC.
cis-3-(Carboxy-ethyl)-3,5-cyclo-hexadiene-1,2-diol <=> 3-(2,3-Dihydroxyphenyl)propanoate. cis-3-(Carboxy-ethyl)-3,5-cyclo-hexadiene-1,2-diol + NAD+ <=> 3-(2,3-Dihydroxyphenyl)propanoate + NADH + H+ (R06784, EC 1.3.1.87). Catalysed by 2,3-dihydroxy-2,3-dihydrophenylpropionate dehydrogenase: hcaB.
cis-2-Chloro-4-carboxymethylenebut-2-en-1,4-olide <=> 2-Chloromaleylacetate. cis-2-Chloro-4-carboxymethylenebut-2-en-1,4-olide + H2O <=> 2-Chloromaleylacetate (R05511, EC 3.1.1.45). Catalysed by carboxymethylenebutenolidase: yghX, ysgA.
trans-4-Carboxymethylenebut-2-en-4-olide <=> 2-Maleylacetate. trans-4-Carboxymethylenebut-2-en-4-olide + H2O <=> 2-Maleylacetate (R06838, EC 3.1.1.45). Catalysed by carboxymethylenebutenolidase: yghX, ysgA.
D-Mannonate <=> 2-Dehydro-3-deoxy-D-gluconate. D-Mannonate <=> 2-Dehydro-3-deoxy-D-gluconate + H2O (R05606, EC 4.2.1.8). Catalysed by mannonate dehydratase: uxuA (WFL_22790); mannonate dehydratase: rspA (WFL_08550).
2,5-Dichloro-carboxymethylenebut-2-en-4-olide <=> 2,5-Dichloro-4-oxohex-2-enedioate. 2,5-Dichloro-carboxymethylenebut-2-en-4-olide + H2O <=> 2,5-Dichloro-4-oxohex-2-enedioate (R06835, EC 3.1.1.45). Catalysed by carboxymethylenebutenolidase: yghX, ysgA.
1-Hydroxymethylnaphthalene <=> 1-Naphthaldehyde. 1-Hydroxymethylnaphthalene + NAD+ <=> 1-Naphthaldehyde + NADH + H+ (R06917, EC 1.1.1.1). Catalysed by S-(hydroxymethyl)glutathione dehydrogenase / alcohol dehydrogenase: frmA; acetaldehyde dehydrogenase / alcohol dehydrogenase: adhE; alcohol dehydrogenase, propanol-preferring: adhP; alcohol dehydrogenase: yiaY.
(2-Naphthyl)methanol <=> 2-Naphthaldehyde. (2-Naphthyl)methanol + NAD+ <=> 2-Naphthaldehyde + NADH + H+ (R06927, EC 1.1.1.1). Catalysed by S-(hydroxymethyl)glutathione dehydrogenase / alcohol dehydrogenase: frmA; acetaldehyde dehydrogenase / alcohol dehydrogenase: adhE; alcohol dehydrogenase, propanol-preferring: adhP; alcohol dehydrogenase: yiaY.
3-Hydroxy-5-oxohexanoate <=> 3-Hydroxy-5-oxohexanoyl-CoA. 3-Hydroxy-5-oxohexanoate + Acetyl-CoA <=> 3-Hydroxy-5-oxohexanoyl-CoA + Acetate (R07832, EC 2.8.3.8). Catalysed by acetate CoA-transferase: ydiF (WFL_09120).
Trinitrotoluene <=> 4-Hydroxylamino-2,6-dinitrotoluene. Trinitrotoluene + 2 NADPH + 2 H+ <=> 4-Hydroxylamino-2,6-dinitrotoluene + 2 NADP+ + H2O (R08014, EC 1.-.-.-). Catalysed by nitroreductase: nfsA (WFL_04670); nitroreductase / dihydropteridine reductase: nfsB (WFL_03130); N-ethylmaleimide reductase: nemA (WFL_08905).
2,4-Diamino-6-nitrotoluene <=> 2,4-Diamino-6-hydroxylaminotoluene (R08034, EC 1.12.99.6). Catalysed by hydrogenase large subunit: hyaB (WFL_05275), hybC (WFL_15965); hydrogenase small subunit: hyaA (WFL_05270), hybO (WFL_15980).
Trinitrotoluene <=> 4-Hydroxylamino-2,6-dinitrotoluene. Trinitrotoluene + 2 NADH + 2 H+ <=> 4-Hydroxylamino-2,6-dinitrotoluene + 2 NAD+ + H2O (R08017, EC 1.-.-.-). Catalysed by nitroreductase: nfsA; nitroreductase / dihydropteridine reductase: nfsB; N-ethylmaleimide reductase: nemA.
Trinitrotoluene <=> 2-Hydroxylamino-4,6-dinitrotoluene. Trinitrotoluene + 2 NADH + 2 H+ <=> 2-Hydroxylamino-4,6-dinitrotoluene + 2 NAD+ + H2O (R08042, EC 1.-.-.-). Catalysed by nitroreductase: nfsA; nitroreductase / dihydropteridine reductase: nfsB; N-ethylmaleimide reductase: nemA.
Nerol <=> cis-Citral. Nerol + NADP+ <=> cis-Citral + NADPH + H+ (R08083, EC 1.1.1.183). Catalysed by alcohol/geraniol dehydrogenase (NADP+): yjgB.
5-Fluoromuconolactone <=> 2-Maleylacetate. 5-Fluoromuconolactone + H2O <=> 2-Maleylacetate + Hydrofluoric acid (R08120, EC 3.1.1.45). Catalysed by carboxymethylenebutenolidase: yghX, ysgA.
4-Fluoromuconolactone <=> 2-Maleylacetate. 4-Fluoromuconolactone + H2O <=> 2-Maleylacetate + Hydrofluoric acid (R08121, EC 3.1.1.45). Catalysed by carboxymethylenebutenolidase: yghX, ysgA.
2,3,5-Trichlorodienelactone <=> 2,3,5-Trichloromaleylacetate. 2,3,5-Trichlorodienelactone + H2O <=> 2,3,5-Trichloromaleylacetate (R09136, EC 3.1.1.45). Catalysed by carboxymethylenebutenolidase: yghX, ysgA.
3-Chloro-2-methyldienelactone <=> 3-Chloro-2-methylmaleylacetate. 3-Chloro-2-methyldienelactone + H2O <=> 3-Chloro-2-methylmaleylacetate (R09220, EC 3.1.1.45). Catalysed by carboxymethylenebutenolidase: yghX, ysgA.
2-Chloro-5-methyl-cis-dienelactone <=> 2-Chloro-5-methylmaleylacetate. 2-Chloro-5-methyl-cis-dienelactone + H2O <=> 2-Chloro-5-methylmaleylacetate (R09222, EC 3.1.1.45). Catalysed by carboxymethylenebutenolidase: yghX, ysgA.
(R)-Lactate <=> Methylglyoxal. (R)-Lactate <=> Methylglyoxal + H2O (R09796, EC 4.2.1.130). Catalysed by D-lactate dehydratase / protein deglycase: hchA (WFL_10490).
Methanesulfonic acid <=> Sulfite. Methanesulfonic acid + Reduced FMN + Oxygen <=> FMN + Sulfite + H2O + Formaldehyde (R10206, EC 1.14.14.34, 1.14.14.5). Catalysed by FMN reductase: ssuE (WFL_05100); alkanesulfonate monooxygenase: ssuD (WFL_05090).
3,24-Dioxocholest-4-en-26-oyl-CoA <=> 3-Oxochol-4-en-24-oyl-CoA. 3,24-Dioxocholest-4-en-26-oyl-CoA + CoA <=> 3-Oxochol-4-en-24-oyl-CoA + Propanoyl-CoA (R13467, EC 2.3.1.16). Catalysed by acetyl-CoA acyltransferase: fadI, fadA.
3,22-Dioxochol-4-en-24-oyl-CoA <=> 3-Oxopregnene-20-carboxyl-CoA. 3,22-Dioxochol-4-en-24-oyl-CoA + CoA <=> 3-Oxopregnene-20-carboxyl-CoA + Acetyl-CoA (R13471, EC 2.3.1.16). Catalysed by acetyl-CoA acyltransferase: fadI, fadA.
3-[(3aS,4S,5R,7aS)-5-Hydroxy-7a-methyl-1-oxooctahydro-1H-inden-4-yl]-3-oxopropanoyl-CoA <=> (3aS,4S,5R,7aS)-5-Hydroxy-7a-methyl-1-oxooctahydro-1H-indene-4-carboxyl-CoA + Acetyl-CoA. 3-[(3aS,4S,5R,7aS)-5-Hydroxy-7a-methyl-1-oxooctahydro-1H-inden-4-yl]-3-oxopropanoyl-CoA + CoA <=> (3aS,4S,5R,7aS)-5-Hydroxy-7a-methyl-1-oxooctahydro-1H-indene-4-carboxyl-CoA + Acetyl-CoA (R13479, EC 2.3.1.16). Catalysed by acetyl-CoA acyltransferase: fadI, fadA.
9-Carboxy-6-methyl-3,7-dioxononanoyl-CoA <=> 7-Carboxy-4-methyl-5-oxoheptanoyl-CoA. 9-Carboxy-6-methyl-3,7-dioxononanoyl-CoA + CoA <=> 7-Carboxy-4-methyl-5-oxoheptanoyl-CoA + Acetyl-CoA (R13483, EC 2.3.1.16). Catalysed by acetyl-CoA acyltransferase: fadI, fadA.

Other genes on the map
kduI (WFL_15070): 5-keto-4-deoxyuronate isomerase [K01815; EC 5.3.1.17]
fucU (WFL_14725): L-fucose mutarotase [K02431; EC 5.1.3.29]
torC (WFL_05395): trimethylamine N-oxide reductase cytochrome c-type subunit [K03532]
torD (WFL_05405): chaperone protein TorD [K03533]
fdx (WFL_13470): 2Fe-2S ferredoxin [K04755]
torY (WFL_10055): TMAO reductase III (TorYZ), cytochrome c-type subunit TorY [K07821]

Modules complete in this genome
Pentose phosphate pathway (Pentose phosphate cycle) (M00004)
Pentose phosphate pathway, oxidative phase, glucose-6P => ribulose-5P (M00006)
Pentose phosphate pathway, non-oxidative phase, fructose-6P => ribose-5P (M00007)
Entner-Doudoroff pathway, glucose-6P => glyceraldehyde-3P + pyruvate (M00008)
Assimilatory sulfate reduction, sulfate => H2S (M00176)
Homoprotocatechuate degradation, homoprotocatechuate => 2-oxohept-3-enedioate (M00533)
Trans-cinnamate degradation, trans-cinnamate => acetyl-CoA (M00545)
Ascorbate degradation, ascorbate => D-xylulose-5P (M00550)
Dissimilatory nitrate reduction, nitrate => ammonia (M00530)
Galacturonate degradation, bacteria, galacturonate => pyruvate + glyceraldehyde-3P (M00631)
Phosphate acetyltransferase-acetate kinase pathway, acetyl-CoA => acetate (M00579)
CAM (Crassulacean acid metabolism), dark (M00168)
Phenylacetate degradation, phenylaxetate => acetyl-CoA/succinyl-CoA (M00878)
Lysine degradation, bacteria, L-lysine => succinate (M00956)
Methylcitrate cycle (M00982)

Related pathways
Glycolysis / Gluconeogenesis; Citrate cycle (TCA cycle); Pentose phosphate pathway; Fructose and mannose metabolism; Ascorbate and aldarate metabolism; Purine metabolism; Glycine, serine and threonine metabolism; Lysine biosynthesis; Lysine degradation; Tyrosine metabolism; Phenylalanine metabolism; Chlorocyclohexane and chlorobenzene degradation; Benzoate degradation; Fluorobenzoate degradation; Phosphonate and phosphinate metabolism; Inositol phosphate metabolism; Pyruvate metabolism; Dioxin degradation; Xylene degradation; Toluene degradation; Chloroalkane and chloroalkene degradation; Naphthalene degradation; Aminobenzoate degradation; Glyoxylate and dicarboxylate metabolism; Nitrotoluene degradation; Methane metabolism; Carbon fixation by Calvin cycle; Other carbon fixation pathways; Vitamin B6 metabolism; Nicotinate and nicotinamide metabolism; Pinene, camphor and geraniol degradation; Nitrogen metabolism; Sulfur metabolism; Caprolactam degradation
